Tyrosine metabolism in an organism or community that the file does not name
Subsystem of 644_or_mb1_mdr_rdr_dp_mb2_lib_bz_fix (JorgeAEP/JorgeEspejel_MasterThesis), a genome-scale metabolic model of an organism or community that the file does not name. It holds 6 reactions and 8 genes.
The model file names no subsystems; reactions are grouped by the subsystem or pathway that their identifiers have in BiGG, VMH, KEGG or MetaCyc, so a group may be only a fragment of its pathway.

1. 4 Hydroxyphenylpyruvateoxygen oxidoreductase, EC 1.13.11.27
   3-(4-Hydroxyphenyl)pyruvate + O2 => CO2 + Homogentisate  (cytosol)
   Genes: JMCDPC_01088

2. Homogentisateoxygen 1 2 oxidoreductase  decyclizing, EC 1.13.11.5
   Homogentisate + O2 => 4 Maleylacetoacetate + H+  (cytosol)

3. Maleylacetoacetate isomerase, EC 5.2.1.2
   4 Maleylacetoacetate => 4 Fumarylacetoacetate  (cytosol)
   Genes: JMCDPC_01069 or JMCDPC_02574 or JMCDPC_03067 or JMCDPC_04007

4. Fumarylacetoacetase, EC 3.7.1.2
   4 Fumarylacetoacetate + H2O => Acetoacetate + Fumarate + H+  (cytosol)
   Genes: JMCDPC_01536

5. 2-hydroxyhepta-2,4-diene-1,7-dioate isomerase
   2-Hydroxyhepta-2-4-dienedioate <=> 2-Oxohept-3-ene-1,7-dioate  (cytosol)
   Genes: JMCDPC_01668

6. 2-oxo-hept-3-ene-1,7-dioate hydratase, EC 4.2.1.-
   2-Oxohept-3-ene-1,7-dioate + H2O => 2,4-Dihydroxyhept-2-enedioate  (cytosol)
   Genes: JMCDPC_01446